One subsystem of Lreu_LR13 (Lactobacillus_reuteri_MM41A_GEM), a genome-scale metabolic model of Limosilactobacillus reuteri: 4 reactions and 8 genes.
The model file names no subsystems; reactions are grouped by the subsystem or pathway that their identifiers have in BiGG, VMH, KEGG or MetaCyc, so a group may be only a fragment of its pathway.

1. L-cysteine sulfinic acid desulfurase, EC 4.1.1.12, 4.4.1.1
   3-Sulfino-L-alanine + 2 H+ -> L-Alanine + Sulfur dioxide  (cytosol)
   Genes: b2810_missing or DKZ24_00825
   KEGG R00863; MetaNetX MNXR97008

2. sulfite reductase (Flavodoxin), EC 1.8.1.2
   5 H+ + 3 NADPH + Sulfite -> 3 H2O + Hydrogen sulfide + 3 NADP+  (cytosol)
   Genes: DKZ24_08230
   Rhea 13801, 13802; KEGG R00858; MetaNetX MNXR104650

3. Cysteine synthase, EC 2.5.1.47, 2.5.1.65
   O-Acetyl-L-serine + Hydrogen sulfide -> Acetate + L-Cysteine + H+  (cytosol)
   Genes: ((DKZ24_04215 or LLMG_RS08910_missing) or (b2421_missing or DKZ24_04215)) or DKZ24_05725
   Rhea 14829, 14830; KEGG R00897; MetaNetX MNXR97007

4. Cysteine Desulfhydrase, EC 4.4.1.1, 4.4.1.28, 4.4.1.8
   L-Cysteine + H2O -> Hydrogen sulfide + Ammonium + Pyruvate  (cytosol)
   Genes: DKZ24_02875
   Rhea 24931, 24932; KEGG R00782; MetaNetX MNXR96994

Genes: DKZ24_02875, DKZ24_04215, LLMG_RS08910_missing, b2421_missing, DKZ24_05725, b2810_missing, DKZ24_00825, DKZ24_08230

Subsystem: Cysteine Metabolism